Boundary conditions - alternative fuels in Homo sapiens
Subsystem of S1SBMLmodel (Benjamin-Reyes-S/MitoCore-curation-workflow), a genome-scale metabolic model of Homo sapiens. It holds 5 reactions.

1. ETOHt ethanol reversible transport (ETOHt)
   Ethanol [external] → Ethanol [cytosol] Closed in the default model.

2. BUTt2r Butyrate transport via proton symport, reversible (BUTt2r)
   H [external] + Butanoic acid [external] → H [cytosol] + Butanoic acid [cytosol] Closed in the default model.

3. GLYCt glycerol transport via channel (GLYCt)
   Glycerol [external] → Glycerol [cytosol]

4. r0942 Creatine storage (r0942)
   Creatine [cytosol] → Creatine [external] Closed in the default model.

5. r0942b MitoCore Phosphocreatine storage (r0942b_MitoCore)
   Phosphocreatine [cytosol] ⇌ Phosphocreatine [external]